One subsystem of TEST_PS_utrecht_gapfilled_RCH2-galactose (NJPBioInfoProjects/bf768_final_project_psimiae_database), a genome-scale metabolic model of an organism or community that the file does not name: 6 reactions and 26 genes.
The model file names no subsystems; reactions are grouped by the subsystem or pathway that their identifiers have in BiGG, VMH, KEGG or MetaCyc, so a group may be only a fragment of its pathway.

1. phosphate-transporting ATPase, EC 3.6.3.27, 7.3.2.1
   H2O [cytosol] + ATP [cytosol] + Phosphate [extracellular space] -> ADP [cytosol] + 2 Phosphate [cytosol] + H+ [cytosol]
   Genes: PS417_13100 and PS417_27900 and PS417_17775 and PS417_17490 and PS417_19075 and PS417_16750 and PS417_07545 and PS417_08380 and PS417_08080 and PS417_04375 and PS417_06595 and PS417_02675 and PS417_16240 and PS417_27480 and PS417_14135 and PS417_20635 and PS417_12700 and PS417_24265 and PS417_14415 and PS417_16235 and PS417_04105 and PS417_17985 and PS417_19150 and PS417_26325

2. calcium transport in/out via proton antiporter, EC 2.A.19.-.-
   Ca2+ [cytosol] + H+ [extracellular space] <-> Ca2+ [extracellular space] + H+ [cytosol]
   Genes: PS417_03210

3. Ammonia transport via diffusion
   NH3 [extracellular space] <-> NH3 [cytosol]
   Genes: PS417_08635

4. enterobactin Fe(III) binding (spontaneous)
   Enterobactin + fe3 -> Fe-enterochlin  (extracellular space)

5. zinc transport via ABC system, EC 3.A.1.15.-, 7.2.2.s
   H2O [cytosol] + Zn2+ [extracellular space] + ATP [cytosol] -> Zn2+ [cytosol] + Phosphate [cytosol] + ADP [cytosol] + H+ [cytosol]

6. cobalt (Co+2) transport out via proton antiport (periplasm)
   H+ [cytosol] + Co2+ [extracellular space] -> H+ [extracellular space] + Co2+ [cytosol]

Subsystem: Inorganic Ion Transport and Metabolism